Urea cycle in Haemophilus influenzae PittEE
Subsystem of AGORA2 Haemophilus influenzae PittEE, a genome-scale metabolic model of Haemophilus influenzae PittEE, version 2.01. It holds 8 reactions and 2 genes.
Reactions are grouped by the subsystem they have in other AGORA2 strains.

reaction | equation | compartment | EC | gene rule | PMID
N-acetylglutamate synthase | Acetyl-CoA + L-glutamate -> N-acetyl-L-glutamate(2-) + CoA + H+ | cytoplasm | 2.3.1.1 | - | -
Acetylornithine deacetylase, reversible | N(2)-acetyl-L-ornithine + H2O <-> Acetate + Ornithine | cytoplasm | 3.5.1.14, 3.5.1.16 | - | -
ornithine carbamoyltransferase | Carbamoyl phosphate + Ornithine <-> L-citrulline + H+ + phosphate | cytoplasm | 2.1.3.3 | Haemophilus_influenzae_PittEE__.RAST.CDS.1848 or Haemophilus_influenzae_PittEE__.RAST.CDS.1849 | -
Ornithine Decarboxylase | H+ + Ornithine -> CO2 + Putrescine | cytoplasm | 4.1.1.17 | - | -
Spermidine Synthase | S-Adenosylmethioninamine + Putrescine -> 5-Methylthioadenosine + H+ + Spermidine | cytoplasm | 2.5.1.16 | - | -
N-acetyl-g-glutamyl-phosphate reductase | 2-acetamido-5-oxopentanoate + NADP+ + phosphate <-> N-acetyl-L-gamma-glutamyl phosphate(3-) + H+ + NADPH | cytoplasm | 1.2.1.38 | - | -
Arginase | L-arginine + H2O -> Ornithine + Urea | cytoplasm | 3.5.3.1 | - | -
L-Glutamate 5-Semialdehyde Dehydratase (Spontaneous) | L-Glutamate 5-semialdehyde -> 1-Pyrroline-5-carboxylate + H2O + H+ | cytoplasm | - | - | -

Genes: Haemophilus_influenzae_PittEE__.RAST.CDS.1848, Haemophilus_influenzae_PittEE__.RAST.CDS.1849